# De Novo Triacylglycerol Biosynthesis TG(a-25:0/i-19:0/10:0) (SMP0039461, PW040365)

Organism: Homo sapiens
Category: Metabolic

## Summary
A triglyceride (TG, triacylglycerol, TAG, or triacylglyceride) is an ester derived from glycerol and three fatty acids. Triglycerides are the main constituents of body fat in humans and other animals, as well as vegetable fat. They are also present in the blood to enable the bidirectional transference of adipose fat and blood glucose from the liver, and are a major component of human skin oils. (Wikipedia) De novo biosynthesis of triglycerides is also known as the phosphatidic acid pathway, and it is mainly associated with the liver and adipose tissue. All membrane-localized enzymes are coloured dark green in the image. First, dihydroxyacetone phosphate (or glycerone phosphate) from glycolysis is used by the cytosolic enzyme glycerol-3-phosphate dehydrogenase [NAD(+)] to synthesize sn-glycerol 3-phosphate. Second, the mitochondrial outer membrane enzyme glycerol-3-phosphate acyltransferase esterifies an acyl-group to the sn-1 position of sn-glycerol 3-phosphate to form 1-acyl-sn-glycerol 3-phosphate (lysophosphatidic acid or LPA). The next three steps are localized to the endoplasmic reticulum membrane. The enzyme 1-acyl-sn-glycerol-3-phosphate acyltransferase converts LPA into phosphatidic acid (1,2-diacyl-sn-glycerol 3-phosphate) by esterifying an acyl-group to the sn-2 position of the glycerol backbone. Next, magnesium-dependent phosphatidate phosphatase catalyzes the conversion of phosphatidic acid into diacylglycerol. Last, the enzyme diacylglycerol O-acyltransferase synthesizes triacylglycerol from diacylglycerol and a fatty acyl-CoA.

## Proteins
Glycerol-3-phosphate acyltransferase 1, mitochondrial (GPAM, Q9HCL2); Glycerol-3-phosphate dehydrogenase [NAD(+)], cytoplasmic (GPD1, P21695); 1-acyl-sn-glycerol-3-phosphate acyltransferase alpha (AGPAT1, Q99943); Diacylglycerol O-acyltransferase 1 (DGAT1, O75907); Phosphatidate phosphatase LPIN1 (LPIN1, Q14693)

## Metabolites
Anteisopentacosanoyl-CoA; Coenzyme A; DG(a-25:0/i-19:0/0:0); Decanoyl-CoA; Dihydroxyacetone phosphate; Glycerol 3-phosphate; Hydrogen Ion; Isononadecanoyl-CoA; LPA(a-25:0/0:0); NAD; NADH; PA(a-25:0/i-19:0); Phosphate; TG(a-25:0/i-19:0/10:0); Water

## Reactions and transport
1. NADH + Dihydroxyacetone phosphate + Hydrogen Ion => NAD + Glycerol 3-phosphate; catalyst: Glycerol-3-phosphate dehydrogenase [NAD(+)], cytoplasmic (GPD1)
2. Anteisopentacosanoyl-CoA + Glycerol 3-phosphate => Coenzyme A + LPA(a-25:0/0:0); catalyst: Glycerol-3-phosphate acyltransferase 1, mitochondrial (GPAM)
3. LPA(a-25:0/0:0) + Isononadecanoyl-CoA => Coenzyme A + PA(a-25:0/i-19:0); catalyst: 1-acyl-sn-glycerol-3-phosphate acyltransferase alpha (AGPAT1)
4. Water + PA(a-25:0/i-19:0) => DG(a-25:0/i-19:0/0:0) + Phosphate; catalyst: Phosphatidate phosphatase LPIN1 (LPIN1)
5. Decanoyl-CoA + DG(a-25:0/i-19:0/0:0) => Coenzyme A + TG(a-25:0/i-19:0/10:0); catalyst: Diacylglycerol O-acyltransferase 1 (DGAT1)

## Linked pathways
Glycolysis via Dihydroxyacetone phosphate

## References
PMID 18238778, PMID 21873652, PMID 16214399, PMID 8944226, PMID 24549054, PMID 7772607, PMID 14702039, PMID 17974005